Clostridium bartlettii DSM 16795 (cgj-tang/MAMBO_MCMC_run): genome-scale metabolic model of Intestinibacter bartlettii DSM 16795
File Intestinibacter_0.xml in the GitHub repository cgj-tang/MAMBO_MCMC_run.

The model has 1095 reactions, 981 metabolites and 730 genes. Metabolites by compartment: cytosol 840, extracellular 141.
The model file names no subsystems; reactions are grouped by the subsystem or pathway that their identifiers have in BiGG, VMH, KEGG or MetaCyc, so a group may be only a fragment of its pathway.

Subsystems (reactions, genes):
- Glycerophospholipid metabolism: 135, 13
- Exchange and demand reactions: 135, 0
- Transport, extracellular: 79, 55
- Cofactor and Prosthetic Group Biosynthesis: 70, 78
- Transport: 66, 82
- Nucleotide Salvage Pathway: 60, 28
- Fatty acid synthesis: 55, 6
- Alternate Carbon Metabolism: 43, 40
- Cell Envelope Biosynthesis: 37, 20
- Valine, leucine, and isoleucine metabolism: 21, 13
- Purine and Pyrimidine Biosynthesis: 21, 25
- Glycolysis / Gluconeogenesis: 19, 23
- Arginine and proline metabolism: 17, 25
- Folate Metabolism: 16, 16
- Peptide metabolism: 15, 4
- Histidine metabolism: 15, 14
- Tyrosine, Tryptophan, and Phenylalanine Metabolism: 15, 17
- Reactions with no subsystem: 12, 11
- Pyrimidine synthesis: 12, 2
- Nucleotide interconversion: 11, 7
- Exchange/demand reaction: 11, 120
- Pentose phosphate pathway: 11, 15
- Threonine and Lysine Metabolism: 10, 13
- Pyruvate metabolism: 9, 13
- Vitamins and Cofactor Biosynthesis: 9, 8
- Alanine and Aspartate Metabolism: 9, 17
- Oxidative Phosphorylation: 8, 5
- Porphyrin and chlorophyll metabolism: 7, 8
- Methionine Metabolism: 6, 7
- Starch and sucrose metabolism: 6, 4
- Lysine metabolism: 5, 4
- Glycine and Serine Metabolism: 5, 4
- Methionine and cysteine metabolism: 5, 11
- Glycine, serine, alanine, and threonine metabolism: 5, 9
- Nitrogen metabolism: 5, 4
- Terpenoid backbone biosynthesis: 5, 3
- Glutamate metabolism: 5, 11
- Purine catabolism: 4, 1
- Amino Acid Metabolism: 4, 7
- NAD Metabolism: 4, 3
- Glyoxylate and dicarboxylate metabolism: 4, 3
- Peptidoglycan Metabolism: 4, 3
- Cell wall biosynthesis: 4, 4
- Glutathione metabolism: 3, 3
- Membrane Lipid Metabolism: 3, 3
- Butanoate metabolism: 3, 6
- Nucleotide Metabolism: 3, 3
- Vitamin B12 metabolism: 3, 4
- Thiamine metabolism: 3, 3
- Cysteine Metabolism: 3, 6
- COA SYNTHESIS: 3, 4
- Methylglyoxal Metabolism: 3, 4
- TETRAHYDROBIOPTERIN METABOLISM: 3, 1
- Energy Production and Conversion: 2, 4
- beta-Alanine metabolism: 2, 1
- Aminosugars metabolism: 2, 3
- Peptidoglycan biosynthesis: 2, 2
- Biotin metabolism: 2, 3
- Pyrimidine metabolism: 2, 3
- Folate biosynthesis: 2, 2
- Riboflavin metabolism: 2, 2
- Purine synthesis: 2, 2
- Phenylalanine metabolism: 2, 2
- Tyrosine metabolism: 2, 1
- Anaplerotic Reactions: 2, 2
- Gluconeogenesis: 2, 0
- Pyrimidine catabolism: 2, 3
- Alternate Carbon: 1, 1
- Vitamin B6 metabolism: 1, 0
- Respiration: 1, 7
- Transport, Inner Membrane: 1, 3
- Fructose and mannose metabolism: 1, 2
- Methane metabolism: 1, 2
- Cholesterol metabolism: 1, 1
- Citric Acid Cycle: 1, 2
- Galactose metabolism: 1, 1
- One carbon pool by folate: 1, 1
- Glycogen and sucrose metabolism: 1, 1
- Glyoxylate Metabolism: 1, 0
- Alternate Carbon and Nitrogen source, Dipeptide Metabolism: 1, 4
- Teichoic acid biosynthesis: 1, 1
- Amino acids and related molecules: 1, 1
- Citrate cycle (TCA cycle): 1, 1
- Channel-type facilitator: 1, 4
- Chloroalkane and chloroalkene degradation: 1, 0
- Nucleotides and nucleic acids: 1, 1
- Nicotinate and nicotinamide metabolism: 1, 1
- Purine metabolism: 1, 0
- Naphthalene degradation: 1, 1
- Glycine, serine and threonine metabolism: 1, 0
- TCA cycle: 1, 1
- Cofactor biosynthesis: Vitamin B12: 1, 1
- Central Metabolism: 1, 1
- CoA Biosynthesis: 1, 1
- Raffinose Metabolism: 1, 3
- Pentose and glucuronate interconversions: 1, 1
- LIPOATE METABOLISM: 1, 1
- Biosynthesis of siderophore group nonribosomal peptides: 1, 1
- PEP-dependent transporter: 1, 7
- Selenoamino acid metabolism: 1, 1
- ROS Detoxification: 1, 1
- Alanine, aspartate and glutamate metabolism: 1, 1
- Cofactor and Prosthetic Group Metabolism: 1, 2
- Sulfur metabolism: 1, 3
- Aminosugar metabolism: 1, 1

Biomass reaction biomass0: 0.020024 acyl carrier protein + 0.016391 Peptidoglycan polymer (n subunits) + 0.31096 L-alanine + 0.020024 S-Adenosyl-L-methionine + 0.22477 L-argininium(1+) + 0.17239 L-asparagine + 0.17239 L-aspartate(1-) + 40.0531 ATP + 0.020024 calcium(2+) + 0.020024 Chloride + 0.020024 Coenzyme A + 0.020024 Co2+ + 0.040362 CTP + 0.020024 Cu2+ + 0.066193 L-cysteine + 0.0098522 dATP + 0.0098522 dCTP + 0.0098522 dGTP + DNA replication + 0.0098522 dTTP + 0.020024 Flavin adenine dinucleotide oxidized + 0.020024 Fe2+ + 0.020024 Fe3+ + 0.30335 L-glutamine + 0.30335 L-glutamate(1-) + 0.47573 Glycine + 0.065512 GTP + 35.2379 Water + 0.095242 L-histidine + 0.3143 L-isoleucine + 0.020024 potassium + 0.40383 L-leucine + 0.37621 L-lysinium(1+) + 0.13191 L-methionine + 0.020024 magnesium + 0.020024 Mn2+ + 0.020024 Nicotinamide adenine dinucleotide + 0.020024 Nicotinamide adenine dinucleotide phosphate + 0.20477 L-phenylalanine + 0.18715 L-proline + Protein biosynthesis + 0.020024 Pyridoxal 5'-phosphate + 0.020024 Riboflavin + RNA transcription + 0.25191 L-serine + 0.020024 sulfate + 0.016391 minor teichoic acid (acetylgalactosamine glucose phosphate, n=30) + 0.21715 L-threonine + 0.063336 L-tryptophan + 0.12905 L-tyrosine + 0.016391 Undecaprenyl diphosphate + 0.043607 UTP + 0.35763 L-valine + 0.020024 Zinc => 0.016391 Peptidoglycan polymer (n-1 subunits) + 40 ADP + 0.020024 apoprotein + Produced biomass + 40 proton + 39.98 hydrogenphosphate + 0.16341 Diphosphate